Cholesterol metabolism in Blautia torques ERR1203943
Subsystem of AGORA2 Blautia torques ERR1203943, a genome-scale metabolic model of Blautia torques ERR1203943, version 2.01. It holds 4 reactions and 4 genes.

- Dimethylallyl diphosphate + Isopentenyl diphosphate -> Geranyl diphosphate + Diphosphate in the cytosol. Dimethylallyltranstransferase (EC 2.5.1.1), encoded by ERR1203943.contigs.RAST.CDS.2216 and unknown genes.
- Geranyl diphosphate + Isopentenyl diphosphate -> Farnesyl diphosphate + Diphosphate in the cytosol. Geranyltranstransferase (EC 2.5.1.10), encoded by unknown genes and ERR1203943.contigs.RAST.CDS.2216.
- Farnesyl diphosphate + Isopentenyl diphosphate -> 2-trans,6-trans,10-trans-geranylgeranyl diphosphate(3-) + Diphosphate in the cytosol. Farnesyltranstransferase (EC 2.5.1.29), encoded by ERR1203943.contigs.RAST.CDS.1637 or ERR1203943.contigs.RAST.CDS.88.
- Farnesyl diphosphate + Isopentenyl diphosphate -> Diphosphate + trans,trans,cis-Geranylgeranyl diphosphate in the cytosol. Farnesyltranstransferase (Trans, Trans, Cis-Geranylgeranyl Diphosphate-Generating) (EC 2.5.1.-), encoded by ERR1203943.contigs.RAST.CDS.1187.

Genes: ERR1203943.contigs.RAST.CDS.2216, ERR1203943.contigs.RAST.CDS.1637, ERR1203943.contigs.RAST.CDS.88, ERR1203943.contigs.RAST.CDS.1187